SRR9275557.asm1 (Gibbons-Lab/2021_microbiome_course_data): Secondary transporters
Organism: an organism or community that the file does not name
7 reactions and 4 genes.
The model file names no subsystems; reactions are grouped by the subsystem or pathway that their identifiers have in BiGG, VMH, KEGG or MetaCyc, so a group may be only a fragment of its pathway.

reaction | equation | compartment | EC | gene rule | PMID
CELBt2 | Cellobiose [extracellular space] + H+ [extracellular space] => Cellobiose [cytosol] + H+ [cytosol] | several | - | k141_25_120 | -
GALt2_3 | Beta D-Galactose [extracellular space] + H+ [extracellular space] => Beta D-Galactose [cytosol] + H+ [cytosol] | several | - | k141_25_120 | -
GLCAt2 | Alpha D-glucose [extracellular space] + H+ [extracellular space] => Alpha D-glucose [cytosol] + H+ [cytosol] | several | - | k141_25_120 | -
MALt3r | H+ [extracellular space] + L-Malate [cytosol] => H+ [cytosol] + L-Malate [extracellular space] | several | - | k141_55_49 | -
NAt6 | H+ [extracellular space] + Sodium [extracellular space] => H+ [cytosol] + Sodium [cytosol] | several | - | k141_35_56 | -
SBTt2: D sorbitol transport in via proton symport | H+ [extracellular space] + D-Sorbitol [extracellular space] => H+ [cytosol] + D-Sorbitol [cytosol] | several | - | k141_25_120 | -
XANt3 | Uracil [extracellular space] + Xanthine [extracellular space] => Uracil [cytosol] + Xanthine [cytosol] | several | - | k141_32_129 | -

Genes: k141_25_120, k141_55_49, k141_35_56, k141_32_129